L_lactis_NZ9000 (DriesClose/Validation-PaRMMoSaHN): genome-scale metabolic model of an organism or community that the file does not name
File L_lactis_NZ9000_gapseq_aer.xml in the GitHub repository DriesClose/Validation-PaRMMoSaHN.
gapseq version: 1.4.0; Sequence DB md5sum: 954ab58 (2024-11-06, Bacteria)

The model has 2004 reactions, 1712 metabolites and 519 genes. Metabolites by compartment: cytosol 1516, extracellular space 178, periplasm 18.

Subsystems (reactions, genes):
- Reactions with no subsystem: 322, 101
- Exchange and demand reactions: 180, 0
- palmitate biosynthesis II (type II fatty acid synthase): 84, 8
- stearate biosynthesis II (bacteria and plants): 84, 8
- phytol degradation: 81, 9
- PWY-8279: 75, 8
- stearate biosynthesis IV: 70, 7
- sphingosine and sphingosine-1-phosphate metabolism: 64, 5
- type I lipoteichoic acid biosynthesis (S. aureus): 63, 4
- serotonin degradation: 59, 8
- noradrenaline and adrenaline degradation: 59, 8
- anteiso-branched-chain fatty acid biosynthesis: 59, 11
- odd iso-branched-chain fatty acid biosynthesis: 59, 11
- even iso-branched-chain fatty acid biosynthesis: 59, 11
- mycolate biosynthesis: 59, 8
- octane oxidation: 57, 2
- fatty acid alpha-oxidation II: 57, 2
- ceramide degradation by alpha-oxidation: 57, 2
- ceramide and sphingolipid recycling and degradation (yeast): 57, 2
- heterolactic fermentation: 54, 25
- oleate beta-oxidation: 54, 3
- fatty acid salvage: 53, 3
- palmitoleate biosynthesis I (from (5Z)-dodec-5-enoate): 51, 8
- pyrimidine deoxyribonucleotides de novo biosynthesis I: 50, 24
- suberin monomers biosynthesis: 50, 2
- fatty acid elongation -- saturated: 50, 6
- putrescine degradation III: 49, 3
- pyrimidine deoxyribonucleotides de novo biosynthesis III: 48, 23
- cutin biosynthesis: 47, 1
- stearate biosynthesis I (animals and fungi): 47, 1
- sporopollenin precursors biosynthesis: 47, 1
- streptorubin B biosynthesis: 47, 6
- 8-amino-7-oxononanoate biosynthesis I: 46, 6
- (5Z)-dodecenoate biosynthesis I: 45, 6
- gondoate biosynthesis (anaerobic): 45, 6
- oleate biosynthesis IV (anaerobic): 45, 6
- (5Z)-dodecenoate biosynthesis II: 45, 6
- pyrimidine deoxyribonucleotides biosynthesis from CTP: 44, 24
- ethanol degradation II: 44, 7
- glycolysis I (from glucose 6-phosphate): 43, 12
- L-tryptophan degradation X (mammalian, via tryptamine): 43, 2
- glycolysis III (from glucose): 42, 12
- dopamine degradation: 42, 2
- aromatic biogenic amine degradation (bacteria): 42, 2
- stearate biosynthesis III (fungi): 42, 7
- tetradecanoate biosynthesis (mitochondria): 42, 8
- cis-vaccenate biosynthesis: 40, 8
- palmitate biosynthesis I (type I fatty acid synthase): 40, 9
- glycolysis II (from fructose 6-phosphate): 39, 11
- BIFIDOSHUNT2: 39, 18
- oleate biosynthesis I (plants): 39, 3
- UTP and CTP dephosphorylation I: 38, 20
- Bifidobacterium shunt: 38, 18
- pyruvate fermentation to isobutanol (engineered): 36, 15
- pyrimidine deoxyribonucleotides de novo biosynthesis IV: 36, 23
- glycolysis IV (plant cytosol): 36, 10
- octanoyl-[acyl-carrier protein] biosynthesis (mitochondria, yeast): 36, 6
- pyrimidine deoxyribonucleotides de novo biosynthesis II: 35, 6
- fatty acid biosynthesis initiation (type I): 35, 9
- phenylethanol biosynthesis: 35, 8
- salidroside biosynthesis: 35, 8
- capsaicin biosynthesis: 35, 2
- long chain fatty acid ester synthesis (engineered): 34, 7
- mitochondrial NADPH production (yeast): 34, 5
- formaldehyde assimilation II (assimilatory RuMP Cycle): 34, 7
- CDP-diacylglycerol biosynthesis II: 34, 3
- CDP-diacylglycerol biosynthesis I: 34, 3
- CDP-diacylglycerol biosynthesis III: 34, 3
- 6-gingerol analog biosynthesis (engineered): 34, 1
- long-chain fatty acid activation: 33, 1
- wax esters biosynthesis II: 33, 1
- gamma-linolenate biosynthesis II (animals): 33, 1
- linoleate biosynthesis II (animals): 33, 1
- phosphatidylcholine acyl editing: 33, 1
- alkane biosynthesis II: 33, 1
- icosapentaenoate biosynthesis II (6-desaturase, mammals): 33, 1
- icosapentaenoate biosynthesis III (8-desaturase, mammals): 33, 1
- cardiolipin biosynthesis III: 33, 1
- cardiolipin biosynthesis II: 33, 1
- cardiolipin biosynthesis I: 33, 1
- dZTP biosynthesis: 31, 4
- tunicamycin biosynthesis: 30, 3
- detoxification of reactive carbonyls in chloroplasts: 29, 6
- 4-oxopentanoate degradation: 29, 3
- inosine 5'-phosphate degradation: 28, 5
- adenosine nucleotides degradation II: 28, 5
- 1,3-propanediol biosynthesis (engineered): 28, 6
- 8-amino-7-oxononanoate biosynthesis IV: 28, 4
- Rubisco shunt: 27, 7
- ethanol degradation III: 27, 1
- ethanol degradation IV: 27, 1
- formaldehyde assimilation III (dihydroxyacetone cycle): 27, 10
- L-arabinose degradation II: 27, 7
- guanosine nucleotides degradation III: 26, 4
- anandamide biosynthesis I: 26, 4
- methylglyoxal degradation III: 26, 6
- D-galactose degradation IV: 26, 6
- D-arabinose degradation V: 26, 6
- Calvin-Benson-Bassham cycle: 25, 10
- pyridine nucleotide cycling (plants): 25, 8
- histamine degradation: 25, 2
- TCA cycle IV (2-oxoglutarate decarboxylase): 25, 5
- reductive TCA cycle I: 25, 4
- 3-methylbutanol biosynthesis (engineered): 25, 11
- L-isoleucine degradation I: 25, 4
- glycogen degradation I: 24, 5
- fatty acid alpha-oxidation I (plants): 24, 1
- alkane oxidation: 24, 1
- hypotaurine degradation: 24, 1
- limonene degradation IV (anaerobic): 24, 1
- methylaspartate cycle: 24, 4
- TCA cycle V (2-oxoglutarate synthase): 24, 4
- TCA cycle I (prokaryotic): 24, 4
- gluconeogenesis III: 24, 10
- L-phenylalanine degradation III: 24, 11
- homocysteine and cysteine interconversion: 24, 5
- plasmalogen biosynthesis I (aerobic): 24, 3
- L-isoleucine biosynthesis I (from threonine): 23, 12
- PWY-8404: 23, 8
- L-tryptophan degradation V (side chain pathway): 23, 7
- cholesterol degradation to androstenedione I (cholesterol oxidase): 23, 2
- cholesterol degradation to androstenedione II (cholesterol dehydrogenase): 23, 2
- butanol and isobutanol biosynthesis (engineered): 22, 14
- partial TCA cycle (obligate autotrophs): 22, 4
- TCA cycle VII (acetate-producers): 22, 4
- TCA cycle VI (Helicobacter): 22, 4
- platensimycin biosynthesis: 22, 4
- pyrimidine ribonucleosides salvage I: 22, 2
- L-tyrosine degradation III: 22, 10
- sitosterol degradation to androstenedione: 22, 1
- bacterial bioluminescence: 22, 3
- L-isoleucine biosynthesis III: 21, 9
- L-valine biosynthesis: 21, 9
- adenosine deoxyribonucleotides de novo biosynthesis II: 21, 4
- guanosine deoxyribonucleotides de novo biosynthesis II: 21, 4
- glycolysis V (Pyrococcus): 21, 6
- 2-oxoisovalerate decarboxylation to isobutanoyl-CoA: 21, 5
- pyruvate fermentation to ethanol I: 21, 8
- acetylene degradation: 21, 10
- ethanolamine utilization: 21, 10
- L-phenylalanine degradation IV (mammalian, via side chain): 21, 4
- L-valine degradation II: 21, 8
- L-leucine degradation III: 21, 8
- L-isoleucine degradation II: 21, 8
- 4-hydroxybenzoate biosynthesis III (plants): 21, 3
- 2-methyl-branched fatty acid beta-oxidation: 21, 3
- valproate beta-oxidation: 21, 3
- anandamide biosynthesis II: 21, 2
- palmitoyl ethanolamide biosynthesis: 21, 2
- NAD(P)/NADPH interconversion: 20, 5
- adenine and adenosine salvage III: 20, 7
- gluconeogenesis I: 20, 11
- pyruvate fermentation to ethanol III: 20, 7
- sucrose biosynthesis II: 20, 6
- L-methionine biosynthesis I: 20, 5
- fatty acid beta-oxidation I: 20, 2
- fatty acid beta-oxidation II (peroxisome): 20, 2
- benzoyl-CoA biosynthesis: 20, 2
- fatty acid beta-oxidation VI (peroxisome): 20, 2
- androstenedione degradation: 20, 2
- androstenedione degradation II (anaerobic): 20, 2
- tRNA charging: 20, 21
- NAD/NADP-NADH/NADPH cytosolic interconversion (yeast): 19, 3
- guanosine ribonucleotides de novo biosynthesis: 19, 4
- anaerobic energy metabolism (invertebrates, cytosol): 19, 5
- ethanol degradation I: 19, 7
- (S)-propane-1,2-diol degradation: 19, 10
- pentose phosphate pathway (non-oxidative branch) II: 19, 6
- L-methionine biosynthesis II (plants): 19, 5
- ethylbenzene degradation (anaerobic): 19, 1
- propanoate fermentation to 2-methylbutanoate: 19, 1
- 4-ethylphenol degradation (anaerobic): 19, 1
- fatty acid beta-oxidation (peroxisome, yeast): 19, 1
- 10-cis-heptadecenoyl-CoA degradation (yeast): 19, 1
- 10-trans-heptadecenoyl-CoA degradation (reductase-dependent, yeast): 19, 1
- 10-trans-heptadecenoyl-CoA degradation (MFE-dependent, yeast): 19, 1
- 9-cis, 11-trans-octadecadienoyl-CoA degradation (isomerase-dependent, yeast): 19, 1
- jasmonic acid biosynthesis: 19, 1
- docosahexaenoate biosynthesis III (6-desaturase, mammals): 19, 1
- (8E,10E)-dodeca-8,10-dienol biosynthesis: 19, 1
- (4Z,7Z,10Z,13Z,16Z)-docosapentaenoate biosynthesis (6-desaturase): 19, 1
- aerobic respiration I (cytochrome c): 19, 5
- aerobic respiration III (alternative oxidase pathway): 19, 5
- L-methionine degradation III: 18, 13
- pyruvate fermentation to ethanol II: 18, 13
- guanine and guanosine salvage: 18, 6
- TCA cycle II (plants and fungi): 18, 4
- TCA cycle III (animals): 18, 4
- reductive TCA cycle II: 18, 4
- phosphatidate biosynthesis (yeast): 18, 2
- phenylethylamine degradation I: 18, 1
- L-tryptophan degradation VI (via tryptamine): 18, 1
- melatonin degradation II: 18, 1
- TYR-DEG-4HPAC: 18, 1
- NAD salvage pathway III (to nicotinamide riboside): 17, 3
- UTP and CTP de novo biosynthesis: 17, 4
- purine deoxyribonucleosides salvage: 17, 5
- guanosine deoxyribonucleotides de novo biosynthesis I: 17, 3
- adenosine deoxyribonucleotides de novo biosynthesis: 17, 3
- adenosine nucleotides degradation I: 17, 3
- L-glutamine biosynthesis III: 17, 4
- acetaldehyde biosynthesis I: 17, 7
- stigma estolide biosynthesis: 17, 1
- phospholipid remodeling (phosphatidate, yeast): 17, 1
- oleate biosynthesis III (cyanobacteria): 17, 1
- palmitoleate biosynthesis III (cyanobacteria): 17, 1
- diacylglycerol and triacylglycerol biosynthesis: 17, 1
- L-isoleucine biosynthesis II: 16, 11
- nucleoside and nucleotide degradation (archaea): 16, 2
- cellulose degradation II (fungi): 16, 7
- ppGpp biosynthesis: 16, 3
- TCA cycle VIII (Chlamydia): 16, 4
- folate transformations II: 16, 6
- purine ribonucleosides degradation: 16, 4
- xyloglucan degradation II (exoglucanase): 16, 6
- MUC-GLYCAN DEG: 16, 6
- L-isoleucine biosynthesis IV: 15, 9
- alpha-tomatine degradation: 15, 7
- linamarin degradation: 15, 7
- coumarin biosynthesis (via 2-coumarate): 15, 7
- lotaustralin degradation: 15, 7
- linustatin bioactivation: 15, 7
- neolinustatin bioactivation: 15, 7
- firefly bioluminescence: 15, 7
- poly(glycerol phosphate) wall teichoic acid biosynthesis: 15, 19
- pyrimidine deoxyribonucleotides dephosphorylation: 15, 1
- pyrimidine deoxyribonucleotide phosphorylation: 15, 4
- guanosine nucleotides degradation II: 15, 2
- guanosine nucleotides degradation I: 15, 2
- adenine and adenosine salvage I: 15, 6
- (S)-lactate fermentation to propanoate, acetate and hydrogen: 15, 11
- glycogen degradation II: 15, 4
- FOLATE-SYN-GS1: 15, 3
- seleno-amino acid biosynthesis (plants): 15, 7
- N10-formyl-tetrahydrofolate biosynthesis: 15, 5
- PWY-8440: 15, 3
- phenylpropanoid biosynthesis: 15, 4
- NADH to cytochrome bd oxidase electron transfer I: 15, 6
- CMP phosphorylation: 14, 3
- PEPTIDOGLYCANSYN-PWY2: 14, 11
- starch biosynthesis: 14, 5
- pentose phosphate pathway (non-oxidative branch): 14, 4
- oleate biosynthesis II (animals and fungi): 14, 0
- phosphatidate metabolism, as a signaling molecule: 14, 1
- starch degradation I: 13, 4
- sucrose degradation II (sucrose synthase): 13, 4
- UDP-N-acetyl-D-galactosamine biosynthesis II: 13, 7
- xanthine and xanthosine salvage: 13, 6
- adenine and adenosine salvage V: 13, 3
- purine deoxyribonucleosides degradation II: 13, 3
- purine deoxyribonucleosides degradation I: 13, 3
- PWY-8427: 13, 3
- petroselinate biosynthesis: 13, 5
- glycerol-3-phosphate to fumarate electron transfer: 13, 2
- NADH to cytochrome bo oxidase electron transfer I: 13, 4
- Fe(II) oxidation: 13, 4
- UTP and CTP dephosphorylation II: 12, 18
- Entner-Doudoroff pathway II (non-phosphorylative): 12, 3
- Entner-Doudoroff pathway III (semi-phosphorylative): 12, 4
- (R)- and (S)-3-hydroxybutanoate biosynthesis (engineered): 12, 3
- D-galactose degradation I (Leloir pathway): 12, 4
- UDP-N-acetyl-D-glucosamine biosynthesis II: 12, 6
- sucrose degradation IV (sucrose phosphorylase): 12, 3
- starch degradation V: 12, 3
- glycerophosphodiester degradation: 12, 3
- salinosporamide A biosynthesis: 12, 3
- pyrimidine deoxyribonucleosides degradation: 12, 3
- fatty acid biosynthesis initiation I: 12, 6
- pyruvate decarboxylation to acetyl CoA: 11, 9
- pyrimidine deoxyribonucleosides salvage: 11, 3
- polyhydroxybutanoate biosynthesis: 11, 2
- ethylmalonyl-CoA pathway: 11, 2
- isoprene biosynthesis II (engineered): 11, 6
- PWY-8425: 11, 2
- sucrose degradation III (sucrose invertase): 11, 4
- incomplete reductive TCA cycle: 11, 2
- UMP biosynthesis II: 11, 7
- pentose phosphate pathway (partial): 11, 3
- L-histidine biosynthesis: 11, 9
- arsenic detoxification (mammals): 11, 2
- fluoroacetate and fluorothreonine biosynthesis: 11, 2
- flavin biosynthesis I (bacteria and plants): 10, 5
- S-adenosyl-L-methionine salvage I: 10, 4
- PWY-6151-GS: 10, 4
- C4 photosynthetic carbon assimilation cycle, NAD-ME type: 10, 5
- purine nucleobases degradation II (anaerobic): 10, 7
- pyruvate fermentation to butanol I: 10, 7
- mevalonate pathway IV (archaea): 10, 5
- L-arginine biosynthesis II (acetyl cycle): 10, 10
- UDP-N-acetylmuramoyl-pentapeptide biosynthesis II (lysine-containing): 10, 9
- UDP-N-acetylmuramoyl-pentapeptide biosynthesis I (meso-diaminopimelate containing): 10, 9
- peptidoglycan recycling I: 10, 7
- L-cysteine biosynthesis III (from L-homocysteine): 10, 5
- sucrose degradation V (sucrose alpha-glucosidase): 10, 3
- tetrahydrofolate biosynthesis: 10, 2
- dTMP de novo biosynthesis (mitochondrial): 10, 3
- glycogen biosynthesis I (from ADP-D-Glucose): 10, 4
- glycogen biosynthesis III (from alpha-maltose 1-phosphate): 10, 5
- L-leucine biosynthesis: 10, 5
- bile acids 3-O-epimerization: 10, 2
- pyruvate fermentation to (R)-acetoin II: 9, 8
- flavin biosynthesis III (fungi): 9, 5
- adenine salvage: 9, 4
- 2-oxoglutarate decarboxylation to succinyl-CoA: 9, 5
- C4 photosynthetic carbon assimilation cycle, PEPCK type: 9, 4
- mevalonate pathway I: 9, 6
- L-proline biosynthesis I: 9, 3
- stachyose degradation: 9, 5
- trehalose degradation V: 9, 5
- indole-3-acetate biosynthesis II: 9, 4
- PWY-8086-GS: 9, 7
- UDP-N-acetyl-D-glucosamine biosynthesis I: 9, 4
- L-lysine biosynthesis II: 9, 9
- dTDP-L-rhamnose biosynthesis: 9, 4
- starch degradation III: 9, 4
- inosine-5'-phosphate biosynthesis I: 9, 5
- L-valine degradation I: 9, 5
- LNT-DEGRADATION: 9, 8
- phosphatidylcholine biosynthesis II: 9, 2
- di-trans,poly-cis-undecaprenyl phosphate biosynthesis: 9, 2
- PWY66-429: 9, 4
- vitamin K-epoxide cycle: 9, 2
- MQL6-NADH-OXIDO: 9, 2
- pyruvate fermentation to (R)-acetoin I: 8, 6
- pyruvate fermentation to (S)-acetoin: 8, 8
- EXC-STARCH-N27: 8, 23
- NAD salvage pathway I (PNC VI cycle): 8, 5
- reductive glycine pathway of autotrophic CO2 fixation: 8, 4
- mevalonate pathway II (archaea): 8, 5
- L-citrulline biosynthesis: 8, 7
- L-arginine biosynthesis III (via N-acetyl-L-citrulline): 8, 8
- glucose and glucose-1-phosphate degradation: 8, 2
- GDP-glucose biosynthesis: 8, 2
- glyoxylate cycle: 8, 2
- L-lysine biosynthesis I: 8, 6
- L-lysine biosynthesis VI: 8, 7
- PWY-8187: 8, 4
- UMP biosynthesis I: 8, 6
- UMP biosynthesis III: 8, 6
- thiamine salvage IV (yeast): 8, 4
- UDP-N-acetylmuramoyl-pentapeptide biosynthesis III (meso-diaminopimelate containing): 8, 7
- TRPSYN-PWY2: 8, 8
- formaldehyde oxidation I: 8, 3
- hydrogen sulfide biosynthesis II (mammalian): 8, 5
- glycerol-3-phosphate shuttle: 8, 2
- glucosylglycerol biosynthesis: 8, 3
- glycerol degradation I: 8, 3
- pyruvate fermentation to propanoate I: 8, 2
- folate transformations I: 8, 4
- inosine-5'-phosphate biosynthesis III: 8, 5
- 2-carboxy-1,4-naphthoquinol biosynthesis: 8, 6
- iso-bile acids biosynthesis I: 8, 2
- ISOBILE-BIOSYN: 8, 3
- starch degradation II: 8, 3
- succinate to cytochrome bd oxidase electron transfer: 8, 3
- flavin biosynthesis II (archaea): 7, 5
- guanine and guanosine salvage II: 7, 4
- glycine biosynthesis II: 7, 5
- glycine cleavage: 7, 5
- mevalonate pathway III (archaea): 7, 4
- D-galactose detoxification: 7, 3
- trehalose degradation IV: 7, 5
- L-arginine degradation X (arginine monooxygenase pathway): 7, 1
- indole-3-acetate biosynthesis III (bacteria): 7, 1
- indole-3-acetate biosynthesis IV (bacteria): 7, 1
- acrylonitrile degradation I: 7, 1
- L-aspartate degradation I: 7, 3
- L-aspartate biosynthesis: 7, 3
- L-glutamate degradation II: 7, 3
- L-aspartate degradation II: 7, 3
- sulfolactate degradation III: 7, 3
- (R)-cysteate degradation: 7, 3
- coenzyme M biosynthesis II: 7, 3
- 6-hydroxymethyl-dihydropterin diphosphate biosynthesis I: 7, 1
- 6-hydroxymethyl-dihydropterin diphosphate biosynthesis IV (Plasmodium): 7, 1
- THRBIOSYN-GS: 7, 5
- formaldehyde assimilation I (serine pathway): 7, 4
- L-tryptophan biosynthesis: 7, 8
- chitin derivatives degradation: 7, 4
- 1,5-anhydrofructose degradation: 7, 3
- glucosinolate biosynthesis from homomethionine: 7, 3
- glucosinolate biosynthesis from phenylalanine: 7, 3
- glutathione-mediated detoxification I: 7, 3
- glucosinolate biosynthesis from tryptophan: 7, 3
- glutathione-mediated detoxification II: 7, 3
- glucosinolate biosynthesis from tyrosine: 7, 3
- felinine and 3-methyl-3-sulfanylbutan-1-ol biosynthesis: 7, 3
- S-(6-hydroxy-4-methylhexan-4-yl)-L-cysteinylglycine degradation: 7, 3
- glucosinolate biosynthesis from dihomomethionine: 7, 3
- glucosinolate biosynthesis from trihomomethionine: 7, 3
- glucosinolate biosynthesis from tetrahomomethionine: 7, 3
- glucosinolate biosynthesis from pentahomomethionine: 7, 3
- glucosinolate biosynthesis from hexahomomethionine: 7, 3
- folate polyglutamylation: 7, 3
- phosphatidylcholine biosynthesis I: 7, 2
- L-leucine degradation I: 7, 5
- capsiconiate biosynthesis: 7, 2
- glycerol-3-phosphate to cytochrome bo oxidase electron transfer: 7, 1
- nitrate reduction IX (dissimilatory): 7, 1
- nitrate reduction X (dissimilatory, periplasmic): 7, 1
- glycerol-3-phosphate to hydrogen peroxide electron transport: 7, 1
- aerobic respiration II (cytochrome c) (yeast): 7, 4
- (aminomethyl)phosphonate degradation: 6, 5
- glyphosate degradation III: 6, 5
- NAD phosphorylation and transhydrogenation: 6, 1
- PWY-8148: 6, 1
- NAD phosphorylation and dephosphorylation: 6, 1
- nitric oxide biosynthesis II (mammals): 6, 3
- NAD salvage pathway V (PNC V cycle): 6, 4
- autoinducer AI-2 biosynthesis I: 6, 2
- autoinducer AI-2 biosynthesis II (Vibrio): 6, 2
- 2'-deoxy-alpha-D-ribose 1-phosphate degradation: 6, 3
- L-isoleucine biosynthesis V: 6, 1
- L-glutamate degradation V (via hydroxyglutarate): 6, 3
- 3-hydroxypropanoate/4-hydroxybutanate cycle: 6, 6
- UDP-alpha-D-glucose biosynthesis I: 6, 2
- L-lysine biosynthesis III: 6, 5
- L-lysine degradation V: 6, 4
- L-cysteine biosynthesis I: 6, 5
- L-phenylalanine biosynthesis I: 6, 4
- UDP-N-acetyl-D-galactosamine biosynthesis III: 6, 2
- GDP-mannose biosynthesis: 6, 2
- mannitol degradation II: 6, 3
- pentose phosphate pathway (oxidative branch) I: 6, 3
- IMPSYN-HIGH-HCO3: 6, 4
- L-arginine degradation VI (arginase 2 pathway): 6, 1
- L-proline biosynthesis III: 6, 1
- chorismate biosynthesis from 3-dehydroquinate: 6, 5
- FUCDEGRA-NP: 6, 2
- choline biosynthesis III: 6, 1
- estradiol biosynthesis I (via estrone): 6, 2
- bile acid biosynthesis, neutral pathway: 6, 1
- bile acid 7alpha-dehydroxylation: 6, 2
- bile acid 7beta-dehydroxylation: 6, 2
- BAI-PWY: 6, 2
- acyl-[acyl-carrier protein] thioesterase pathway: 6, 2
- palmitoleate biosynthesis II (plants and bacteria): 6, 2
- mycobacterial sulfolipid biosynthesis: 6, 2
- succinate to cytochrome bo oxidase electron transfer: 6, 1
- NADH to fumarate electron transfer: 6, 1
- hydrogen to fumarate electron transfer: 6, 1
- succinate to chytochrome c oxidase via cytochrome c6: 6, 1
- succinate to cytochrome c oxidase via plastocyanin: 6, 1
- succinate to plastoquinol oxidase: 6, 1
- poly(ribitol phosphate) wall teichoic acid biosynthesis I (B. subtilis): 5, 18
- poly(ribitol phosphate) wall teichoic acid biosynthesis II (S. aureus): 5, 18
- poly(3-O-beta-D-glucopyranosyl-N-acetylgalactosamine 1-phosphate) wall teichoic acid biosynthesis: 5, 18
- glutathione-peroxide redox reactions: 5, 3
- NAD salvage pathway II (PNC IV cycle): 5, 3
- adenosine ribonucleotides de novo biosynthesis: 5, 4
- coenzyme A biosynthesis I (prokaryotic): 5, 3
- chitin degradation to ethanol: 5, 2
- glycine betaine degradation I: 5, 3
- L-threonine degradation V: 5, 5
- glycine betaine degradation III: 5, 3
- pyruvate fermentation to butanol II (engineered): 5, 3
- L-Ndelta-acetylornithine biosynthesis: 5, 3
- ammonia assimilation cycle III: 5, 3
- L-asparagine biosynthesis III (tRNA-dependent): 5, 7
- trehalose degradation I (low osmolarity): 5, 3
- tetrahydromonapterin biosynthesis: 5, 1
- erythro-tetrahydrobiopterin biosynthesis I: 5, 1
- preQ0 biosynthesis: 5, 1
- threo-tetrahydrobiopterin biosynthesis: 5, 1
- drosopterin and aurodrosopterin biosynthesis: 5, 1
- toxoflavin biosynthesis: 5, 2
- L-arginine biosynthesis IV (archaebacteria): 5, 6
- ARGSYN-SUCC-PWY: 5, 5
- L-serine biosynthesis I: 5, 3
- L-phenylalanine degradation II (anaerobic): 5, 4
- L-phenylalanine biosynthesis II: 5, 3
- L-phenylalanine biosynthesis III (cytosolic, plants): 5, 4
- L-histidine degradation V: 5, 7
- tropane alkaloids biosynthesis: 5, 4
- L-lysine biosynthesis IV: 5, 3
- L-lysine biosynthesis V: 5, 3
- ethylene glycol biosynthesis (engineered): 5, 6
- mannitol cycle: 5, 2
- D-sorbitol degradation I: 5, 2
- PWY-8359: 5, 3
- L-lysine degradation I: 5, 2
- L-lysine degradation X: 5, 2
- streptomycin biosynthesis: 5, 1
- CDP-6-deoxy-D-gulose biosynthesis: 5, 1
- N-acetyl-D-galactosamine degradation: 5, 4
- D-galactosamine and N-acetyl-D-galactosamine degradation: 5, 4
- 5-aminoimidazole ribonucleotide biosynthesis I: 5, 6
- pyrimidine ribonucleosides salvage II: 5, 2
- inosine-5'-phosphate biosynthesis II: 5, 3
- mono-trans, poly-cis decaprenyl phosphate biosynthesis: 5, 3
- spermine and spermidine degradation I: 5, 1
- L-lysine degradation II (L-pipecolate pathway): 5, 3
- L-threonine degradation III (to methylglyoxal): 5, 2
- methylglyoxal degradation VI: 5, 5
- quinate degradation II: 5, 2
- pyrimidine ribonucleosides degradation: 5, 2
- cyclopropane fatty acid (CFA) biosynthesis: 5, 1
- sterculate biosynthesis: 5, 1
- peptidoglycan maturation (meso-diaminopimelate containing): 5, 4
- nitric oxide biosynthesis I (plants): 4, 1
- urea cycle: 4, 5
- ARGDEGRAD-PWY2: 4, 5
- 4-amino-2-methyl-5-diphosphomethylpyrimidine biosynthesis II: 4, 2
- S-adenosyl-L-methionine cycle II: 4, 2
- adenine and adenosine salvage II: 4, 4
- 5'-deoxyadenosine degradation II: 4, 1
- methylglyoxal degradation V: 4, 5
- lactate fermentation to acetate, CO2 and hydrogen (Desulfovibrionales): 4, 4
- L-carnitine degradation III: 4, 2
- L-threonine degradation I: 4, 6
- L-lysine fermentation to acetate and butanoate: 4, 4
- cis-genanyl-CoA degradation: 4, 1
- pyruvate fermentation to butanoate: 4, 2
- pyruvate fermentation to hexanol (engineered): 4, 2
- ammonia assimilation cycle II: 4, 2
- L-ornithine biosynthesis I: 4, 4
- mycolyl-arabinogalactan-peptidoglycan complex biosynthesis: 4, 2
- adipate biosynthesis: 4, 2
- adipate degradation: 4, 2
- L-homoserine biosynthesis: 4, 3
- L-cysteine biosynthesis VII (from S-sulfo-L-cysteine): 4, 1
- photorespiration II: 4, 3
- thiamine diphosphate biosynthesis III (Staphylococcus): 4, 1
- thiamine diphosphate biosynthesis IV (eukaryotes): 4, 1
- L-homocysteine biosynthesis: 4, 5
- seleno-amino acid detoxification and volatilization I: 4, 3
- seleno-amino acid detoxification and volatilization III: 4, 3
- L-methionine degradation II: 4, 3
- dimethyl sulfide biosynthesis from methionine: 4, 3
- L-tyrosine biosynthesis I: 4, 5
- coenzyme B biosynthesis: 4, 1
- traumatin and (Z)-3-hexen-1-yl acetate biosynthesis: 4, 5
- erythritol biosynthesis I: 4, 5
- erythritol biosynthesis II: 4, 5
- N-acetylglucosamine degradation I: 4, 2
- D-sorbitol biosynthesis I: 4, 1
- sucrose biosynthesis III: 4, 1
- L-cysteine biosynthesis IX (Trichomonas vaginalis): 4, 4
- putrescine degradation I: 4, 2
- sedoheptulose bisphosphate bypass: 4, 1
- lactose and galactose degradation I: 4, 9
- 5-aminoimidazole ribonucleotide biosynthesis II: 4, 5
- all-trans-farnesol biosynthesis: 4, 2
- bisabolene biosynthesis (engineered): 4, 2
- L-proline biosynthesis IV: 4, 1
- trans-3-hydroxy-L-proline degradation: 4, 1
- N-hydroxy-L-pipecolate biosynthesis: 4, 1
- D-galacturonate degradation I: 4, 1
- beta-D-glucuronide and D-glucuronate degradation: 4, 1
- pectin degradation II: 4, 1
- maltose degradation: 4, 4
- tetrahydrofolate biosynthesis II: 4, 1
- ethylene glycol degradation: 4, 1
- L-lactaldehyde degradation (anaerobic): 4, 1
- pyridoxal 5'-phosphate biosynthesis I: 4, 4
- phosphopantothenate biosynthesis I: 4, 2
- trehalose degradation III: 4, 3
- kojibiose degradation: 4, 4
- coenzyme A biosynthesis III (archaea): 4, 2
- ubiquinol-6 biosynthesis from 4-hydroxybenzoate (eukaryotic): 4, 1
- ubiquinol-7 biosynthesis (prokaryotic): 4, 1
- ubiquinol-9 biosynthesis (prokaryotic): 4, 1
- ubiquinol-10 biosynthesis (prokaryotic): 4, 1
- ubiquinol-8 biosynthesis (eukaryotic): 4, 1
- ubiquinol-9 biosynthesis (eukaryotic): 4, 1
- ubiquinol-10 biosynthesis (eukaryotic): 4, 1
- ubiquinol-7 biosynthesis (eukaryotic): 4, 1
- ubiquinol-8 biosynthesis (prokaryotic): 4, 1
- ubiquinol-6 biosynthesis from 4-aminobenzoate (yeast): 4, 1
- diacylglycerol biosynthesis (PUFA enrichment in oilseed): 4, 1
- ricinoleate biosynthesis: 4, 1
- peptidoglycan cross-bridge biosynthesis IV (Weissella viridescens): 4, 1
- iso-bile acids biosynthesis II: 4, 3
- brassinolide biosynthesis II: 4, 1
- brassinolide biosynthesis I: 4, 1
- glycolate and glyoxylate degradation I: 3, 4
- pyruvate fermentation to acetate VIII: 3, 6
- ATP biosynthesis: 3, 17
- molybdenum cofactor biosynthesis: 3, 26
- arsenate detoxification I: 3, 28
- ethylene biosynthesis III (microbes): 3, 2
- coenzyme A biosynthesis II (eukaryotic): 3, 3
- NAD biosynthesis from 2-amino-3-carboxymuconate semialdehyde: 3, 2
- NAD de novo biosynthesis IV (anaerobic): 3, 2
- NAD de novo biosynthesis III: 3, 2
- NAD de novo biosynthesis I (from aspartate): 3, 2
- pyridoxal 5'-phosphate salvage I: 3, 1
- pyridoxal 5'-phosphate salvage II (plants): 3, 1
- reductive monocarboxylic acid cycle: 3, 1
- PWY-8443: 3, 4
- L-serine degradation: 3, 2
- 2-deoxy-D-ribose degradation I: 3, 2